Anaplerotic Reactions in an organism or community that the file does not name
Subsystem of ZS_bin_21_pep (JianfengLiu1/Biohydrogen_GEMs_iMeta), a genome-scale metabolic model of an organism or community that the file does not name. It holds 5 reactions and 1 gene.
The model file names no subsystems; reactions are grouped by the subsystem or pathway that their identifiers have in BiGG, VMH, KEGG or MetaCyc, so a group may be only a fragment of its pathway.

1. Phosphoenolpyruvate carboxylase (PPC), EC 4.1.1.31
   CO2 + H2O + Phosphoenolpyruvate => H+ + Oxaloacetate + Phosphate  (cytosol)

2. Inorganic diphosphatase (PPA), EC 3.6.1.1
   H2O + Diphosphate => H+ + 2 Phosphate  (cytosol)

3. Malate synthase (MALS), EC 2.3.3.9
   Acetyl-CoA + Glyoxylate + H2O => CoA + H+ + L-Malate  (cytosol)

4. Malic enzyme (NAD) (ME1), EC 1.1.1.38, 1.1.1.39
   L-Malate + NAD+ => CO2 + NADH + Pyruvate  (cytosol)
   Genes: ZS_bin_21_GM000196

5. Malic enzyme (NADP) (ME2), EC 1.1.1.40
   L-Malate + NADP+ => CO2 + NADPH + Pyruvate  (cytosol)
   Genes: ZS_bin_21_GM000196